A KEGG organism pathway
Organism: Virgibacillus phasianinus (Prokaryotes > Bacteria > Bacilli > Virgibacillus) (part 2 of 8)
Projected from a reference pathway through KEGG orthologs, so not all of it need apply to this organism.

## Reaction sequence 6
(11) 1-(5'-Phosphoribosyl)-5-formamido-4-imidazolecarboxamide <=> IMP. IMP + H2O <=> 1-(5'-Phosphoribosyl)-5-formamido-4-imidazolecarboxamide (R01127, EC 3.5.4.10). Catalysed by phosphoribosylaminoimidazolecarboxamide formyltransferase / IMP cyclohydrolase: CFK37_02690.

## Reaction sequence 7
(1) alpha-D-Glucose <=> alpha-D-Glucose 6-phosphate. ATP + alpha-D-Glucose <=> ADP + alpha-D-Glucose 6-phosphate (R01786, EC 2.7.1.2). Catalysed by glucokinase: CFK37_08465, CFK37_14095.
(2) alpha-D-Glucose 6-phosphate <=> D-Fructose 6-phosphate (R13199, EC 5.3.1.9). Catalysed by glucose-6-phosphate isomerase: CFK37_12335.
(3) D-Fructose 6-phosphate <=> D-Fructose 1,6-bisphosphate. ATP + D-Fructose 6-phosphate <=> ADP + D-Fructose 1,6-bisphosphate (R00756, EC 2.7.1.11). Catalysed by 6-phosphofructokinase 1: pfkA (CFK37_12935).
(4) D-Fructose 1,6-bisphosphate <=> Glycerone phosphate + D-Glyceraldehyde 3-phosphate (R01068, EC 4.1.2.13). Catalysed by fructose-bisphosphate aldolase, class I: CFK37_00095.
(5) Glycerone phosphate <=> D-Glyceraldehyde 3-phosphate. D-Glyceraldehyde 3-phosphate <=> Glycerone phosphate (R01015, EC 5.3.1.1). Catalysed by triosephosphate isomerase (TIM): CFK37_11685.
(6) D-Glyceraldehyde 3-phosphate <=> 3-Phospho-D-glyceroyl phosphate. D-Glyceraldehyde 3-phosphate + Orthophosphate + NAD+ <=> 3-Phospho-D-glyceroyl phosphate + NADH + H+ (R01061, EC 1.2.1.12, 1.2.1.59). Catalysed by glyceraldehyde 3-phosphate dehydrogenase (phosphorylating): gap (CFK37_11675); glyceraldehyde-3-phosphate dehydrogenase (NAD(P)+) (phosphorylating): CFK37_13000. Alternatively: D-Glyceraldehyde 3-phosphate + Orthophosphate + NADP+ <=> 3-Phospho-D-glyceroyl phosphate + NADPH + H+ (R01063, EC 1.2.1.59). Catalysed by glyceraldehyde-3-phosphate dehydrogenase (NAD(P)+) (phosphorylating): CFK37_13000.
(7) 3-Phospho-D-glyceroyl phosphate <=> 3-Phospho-D-glycerate. ATP + 3-Phospho-D-glycerate <=> ADP + 3-Phospho-D-glyceroyl phosphate (R01512, EC 2.7.2.3). Catalysed by phosphoglycerate kinase: pgk (CFK37_11680).
(8) 3-Phospho-D-glycerate <=> 2-Phospho-D-glycerate. 2-Phospho-D-glycerate <=> 3-Phospho-D-glycerate (R01518, EC 5.4.2.11, 5.4.2.12). Catalysed by 2,3-bisphosphoglycerate-dependent phosphoglycerate mutase: CFK37_15140; 2,3-bisphosphoglycerate-independent phosphoglycerate mutase: CFK37_11690; 2,3-bisphosphoglycerate-dependent phosphoglycerate mutase: CFK37_18305.
(9) 2-Phospho-D-glycerate <=> Phosphoenolpyruvate. 2-Phospho-D-glycerate <=> Phosphoenolpyruvate + H2O (R00658, EC 4.2.1.11). Catalysed by enolase 1/2/3: CFK37_11695.
(10) Phosphoenolpyruvate <=> Pyruvate. ATP + Pyruvate <=> ADP + Phosphoenolpyruvate (R00200, EC 2.7.1.40). Catalysed by pyruvate kinase: pyk (CFK37_12940).

## Reaction sequence 8
(1) 5-Phospho-alpha-D-ribose 1-diphosphate <=> 1-(5-Phospho-D-ribosyl)-ATP. 1-(5-Phospho-D-ribosyl)-ATP + Diphosphate <=> ATP + 5-Phospho-alpha-D-ribose 1-diphosphate (R01071, EC 2.4.2.17). Catalysed by ATP phosphoribosyltransferase: CFK37_04120; ATP phosphoribosyltransferase regulatory subunit: hisZ (CFK37_04115).
(2) 1-(5-Phospho-D-ribosyl)-ATP <=> Phosphoribosyl-AMP. 1-(5-Phospho-D-ribosyl)-ATP + H2O <=> Phosphoribosyl-AMP + Diphosphate (R04035, EC 3.6.1.31). Catalysed by phosphoribosyl-AMP cyclohydrolase / phosphoribosyl-ATP pyrophosphohydrolase: CFK37_04150.
(3) Phosphoribosyl-AMP <=> 5-(5-Phospho-D-ribosylaminoformimino)-1-(5-phosphoribosyl)-imidazole-4-carboxamide. Phosphoribosyl-AMP + H2O <=> 5-(5-Phospho-D-ribosylaminoformimino)-1-(5-phosphoribosyl)-imidazole-4-carboxamide (R04037, EC 3.5.4.19). Catalysed by phosphoribosyl-AMP cyclohydrolase / phosphoribosyl-ATP pyrophosphohydrolase: CFK37_04150.
(4) 5-(5-Phospho-D-ribosylaminoformimino)-1-(5-phosphoribosyl)-imidazole-4-carboxamide <=> N-(5'-Phospho-D-1'-ribulosylformimino)-5-amino-1-(5''-phospho-D-ribosyl)-4-imidazolecarboxamide (R04640, EC 5.3.1.16). Catalysed by phosphoribosylformimino-5-aminoimidazole carboxamide ribotide isomerase: hisA (CFK37_04140).
(5) N-(5'-Phospho-D-1'-ribulosylformimino)-5-amino-1-(5''-phospho-D-ribosyl)-4-imidazolecarboxamide <=> D-erythro-1-(Imidazol-4-yl)glycerol 3-phosphate. N-(5'-Phospho-D-1'-ribulosylformimino)-5-amino-1-(5''-phospho-D-ribosyl)-4-imidazolecarboxamide + L-Glutamine <=> D-erythro-1-(Imidazol-4-yl)glycerol 3-phosphate + 1-(5'-Phosphoribosyl)-5-amino-4-imidazolecarboxamide + L-Glutamate (R04558, EC 4.3.2.10). Catalysed by imidazole glycerol-phosphate synthase subunit HisF: CFK37_04145; imidazole glycerol-phosphate synthase subunit HisH: hisH (CFK37_04135).
(6) D-erythro-1-(Imidazol-4-yl)glycerol 3-phosphate <=> 3-(Imidazol-4-yl)-2-oxopropyl phosphate. D-erythro-1-(Imidazol-4-yl)glycerol 3-phosphate <=> 3-(Imidazol-4-yl)-2-oxopropyl phosphate + H2O (R03457, EC 4.2.1.19). Catalysed by imidazoleglycerol-phosphate dehydratase: hisB (CFK37_04130).
(7) 3-(Imidazol-4-yl)-2-oxopropyl phosphate <=> L-Histidinol phosphate. L-Histidinol phosphate + 2-Oxoglutarate <=> 3-(Imidazol-4-yl)-2-oxopropyl phosphate + L-Glutamate (R03243, EC 2.6.1.9). Catalysed by histidinol-phosphate aminotransferase: CFK37_04155, CFK37_17335.
(8) L-Histidinol phosphate <=> L-Histidinol. L-Histidinol phosphate + H2O <=> L-Histidinol + Orthophosphate (R03013, EC 3.1.3.15). Catalysed by histidinol-phosphatase (PHP family): CFK37_04110.
(9) L-Histidinol <=> L-Histidinal. L-Histidinol + NAD+ <=> L-Histidinal + NADH + H+ (R03012, EC 1.1.1.23). Catalysed by histidinol dehydrogenase: hisD (CFK37_04125).
(10) L-Histidinal <=> L-Histidine. L-Histidinal + H2O + NAD+ <=> L-Histidine + NADH + H+ (R01163, EC 1.1.1.23). Catalysed by histidinol dehydrogenase: hisD.

## Reaction sequence 9 (genes listed for only part of it)
(1) L-Aspartate <=> 4-Phospho-L-aspartate. ATP + L-Aspartate <=> ADP + 4-Phospho-L-aspartate (R00480, EC 2.7.2.4). Catalysed by aspartate kinase: CFK37_15590, CFK37_17150, CFK37_17350, CFK37_18775.
(2) 4-Phospho-L-aspartate <=> L-Aspartate 4-semialdehyde. L-Aspartate 4-semialdehyde + Orthophosphate + NADP+ <=> 4-Phospho-L-aspartate + NADPH + H+ (R02291, EC 1.2.1.11). Catalysed by aspartate-semialdehyde dehydrogenase: CFK37_17355.
(3) L-Aspartate 4-semialdehyde <=> L-Homoserine. L-Homoserine + NAD+ <=> L-Aspartate 4-semialdehyde + NADH + H+ (R01773, EC 1.1.1.3). Catalysed by homoserine dehydrogenase: CFK37_17145. Alternatively: L-Homoserine + NADP+ <=> L-Aspartate 4-semialdehyde + NADPH + H+ (R01775, EC 1.1.1.3). Catalysed by homoserine dehydrogenase: CFK37_17145.
(4) L-Homoserine <=> O-Succinyl-L-homoserine. Succinyl-CoA + L-Homoserine <=> CoA + O-Succinyl-L-homoserine (R01777, EC 2.3.1.46). Catalysed by homoserine O-acetyltransferase/O-succinyltransferase: metX (CFK37_03375), CFK37_09360.
(5) O-Succinyl-L-homoserine <=> L-Cystathionine. O-Succinyl-L-homoserine + L-Cysteine <=> L-Cystathionine + Succinate (R03260, EC 2.5.1.48). Catalysed by cystathionine gamma-synthase: CFK37_04885.
(6) From the product of step 3: L-Homoserine <=> O-Phospho-L-homoserine. ATP + L-Homoserine <=> ADP + O-Phospho-L-homoserine (R01771, EC 2.7.1.39). Catalysed by homoserine kinase: CFK37_17135.
(7) O-Phospho-L-homoserine <=> L-Cystathionine. Reaction R13363. No gene is listed for this step.
(8) L-Cystathionine <=> L-Homocysteine. L-Cystathionine + H2O <=> L-Homocysteine + Ammonia + Pyruvate (R01286, EC 4.4.1.13). Catalysed by cysteine-S-conjugate beta-lyase: CFK37_04890; cysteine-S-conjugate beta-lyase: CFK37_12330.
(9) L-Homocysteine <=> L-Methionine. 5-Methyltetrahydrofolate + L-Homocysteine <=> Tetrahydrofolate + L-Methionine (R00946, EC 2.1.1.13). Catalysed by methionine synthase / methylenetetrahydrofolate reductase (NADH): CFK37_08335. Alternatively: 5-Methyltetrahydropteroyltri-L-glutamate + L-Homocysteine <=> Tetrahydropteroyltri-L-glutamate + L-Methionine (R04405, EC 2.1.1.14). Catalysed by 5-methyltetrahydropteroyltriglutamate--homocysteine methyltransferase: metE (CFK37_08345).

## Reaction sequence 10
(1) GTP <=> 2,5-Diamino-6-(5-phospho-D-ribosylamino)pyrimidin-4(3H)-one. GTP + 4 H2O <=> Formate + 2,5-Diamino-6-(5-phospho-D-ribosylamino)pyrimidin-4(3H)-one + 2 Orthophosphate (R00425, EC 3.5.4.25). Catalysed by 3,4-dihydroxy 2-butanone 4-phosphate synthase / GTP cyclohydrolase II: CFK37_02390.
(2) 2,5-Diamino-6-(5-phospho-D-ribosylamino)pyrimidin-4(3H)-one <=> 5-Amino-6-(5'-phosphoribosylamino)uracil. 2,5-Diamino-6-(5-phospho-D-ribosylamino)pyrimidin-4(3H)-one + H2O <=> 5-Amino-6-(5'-phosphoribosylamino)uracil + Ammonia (R03459, EC 3.5.4.26). Catalysed by diaminohydroxyphosphoribosylaminopyrimidine deaminase / 5-amino-6-(5-phosphoribosylamino)uracil reductase: ribD (CFK37_02400).
(3) 5-Amino-6-(5'-phosphoribosylamino)uracil <=> 5-Amino-6-(5'-phospho-D-ribitylamino)uracil. 5-Amino-6-(5'-phospho-D-ribitylamino)uracil + NADP+ <=> 5-Amino-6-(5'-phosphoribosylamino)uracil + NADPH + H+ (R03458, EC 1.1.1.193). Catalysed by diaminohydroxyphosphoribosylaminopyrimidine deaminase / 5-amino-6-(5-phosphoribosylamino)uracil reductase: ribD.
(4) 5-Amino-6-(5'-phospho-D-ribitylamino)uracil <=> 5-Amino-6-(1-D-ribitylamino)uracil. 5-Amino-6-(5'-phospho-D-ribitylamino)uracil + H2O <=> 5-Amino-6-(1-D-ribitylamino)uracil + Orthophosphate (R07280, EC 3.1.3.104). Catalysed by 5-amino-6-(5-phospho-D-ribitylamino)uracil phosphatase: CFK37_00655, CFK37_10160, CFK37_11325.
(5) New starting compound: D-Ribulose 5-phosphate <=> L-3,4-Dihydroxybutan-2-one 4-phosphate. D-Ribulose 5-phosphate <=> L-3,4-Dihydroxybutan-2-one 4-phosphate + Formate (R07281, EC 4.1.99.12). Catalysed by 3,4-dihydroxy 2-butanone 4-phosphate synthase / GTP cyclohydrolase II: CFK37_02390.
(6) 5-Amino-6-(1-D-ribitylamino)uracil + L-3,4-Dihydroxybutan-2-one 4-phosphate <=> 6,7-Dimethyl-8-(D-ribityl)lumazine. 5-Amino-6-(1-D-ribitylamino)uracil + L-3,4-Dihydroxybutan-2-one 4-phosphate <=> 6,7-Dimethyl-8-(D-ribityl)lumazine + 2 H2O + Orthophosphate (R04457, EC 2.5.1.78). Catalysed by 6,7-dimethyl-8-ribityllumazine synthase: CFK37_02385.
(7) 6,7-Dimethyl-8-(D-ribityl)lumazine <=> Riboflavin. 2 6,7-Dimethyl-8-(D-ribityl)lumazine <=> Riboflavin + 5-Amino-6-(1-D-ribitylamino)uracil (R00066, EC 2.5.1.9). Catalysed by riboflavin synthase: CFK37_02395.
(8) Riboflavin <=> FMN. ATP + Riboflavin <=> ADP + FMN (R00549, EC 2.7.1.26). Catalysed by riboflavin kinase / FMN adenylyltransferase: ribF (CFK37_15630).
(9) FMN <=> FAD. ATP + FMN <=> Diphosphate + FAD (R00161, EC 2.7.7.2). Catalysed by riboflavin kinase / FMN adenylyltransferase: ribF.

## Reaction sequence 11
(1) Oxaloacetate <=> Phosphoenolpyruvate. ATP + Oxaloacetate <=> ADP + Phosphoenolpyruvate + CO2 (R00341, EC 4.1.1.49). Catalysed by phosphoenolpyruvate carboxykinase (ATP): pckA (CFK37_12450).
(2) Phosphoenolpyruvate <=> 2-Phospho-D-glycerate. Reaction R00658 (CFK37_11695), as in step 9 of reaction sequence 7.
(3) 2-Phospho-D-glycerate <=> 3-Phospho-D-glycerate. Reaction R01518 (CFK37_15140, CFK37_11690, CFK37_18305), as in step 8 of reaction sequence 7.
(4) 3-Phospho-D-glycerate <=> 3-Phospho-D-glyceroyl phosphate. Reaction R01512 (pgk), as in step 7 of reaction sequence 7.
(5) 3-Phospho-D-glyceroyl phosphate <=> D-Glyceraldehyde 3-phosphate. Reaction R01061 (gap, CFK37_13000), as in step 6 of reaction sequence 7. Alternatively: Reaction R01063 (CFK37_13000), as in step 6 of reaction sequence 7.
(6) D-Glyceraldehyde 3-phosphate <=> Glycerone phosphate. Reaction R01015 (CFK37_11685), as in step 5 of reaction sequence 7.
(7) Glycerone phosphate + D-Glyceraldehyde 3-phosphate <=> D-Fructose 1,6-bisphosphate. Reaction R01068 (CFK37_00095), as in step 4 of reaction sequence 7.
(8) D-Fructose 1,6-bisphosphate <=> D-Fructose 6-phosphate. D-Fructose 1,6-bisphosphate + H2O <=> D-Fructose 6-phosphate + Orthophosphate (R00762, EC 3.1.3.11). Catalysed by fructose-1,6-bisphosphatase II: glpX (CFK37_07765), glpX (CFK37_18055).

## Reaction sequence 12
(1) Chorismate <=> Isochorismate (R01717, EC 5.4.4.2). Catalysed by menaquinone-specific isochorismate synthase: CFK37_12400.
(2) Isochorismate <=> 2-Succinyl-5-enolpyruvyl-6-hydroxy-3-cyclohexene-1-carboxylate. Isochorismate + 2-Oxoglutarate <=> 2-Succinyl-5-enolpyruvyl-6-hydroxy-3-cyclohexene-1-carboxylate + CO2 (R08165, EC 2.2.1.9). Catalysed by 2-succinyl-5-enolpyruvyl-6-hydroxy-3-cyclohexene-1-carboxylate synthase: CFK37_12405.
(3) 2-Succinyl-5-enolpyruvyl-6-hydroxy-3-cyclohexene-1-carboxylate <=> (1R,6R)-6-Hydroxy-2-succinylcyclohexa-2,4-diene-1-carboxylate. 2-Succinyl-5-enolpyruvyl-6-hydroxy-3-cyclohexene-1-carboxylate <=> (1R,6R)-6-Hydroxy-2-succinylcyclohexa-2,4-diene-1-carboxylate + Pyruvate (R08166, EC 4.2.99.20). Catalysed by 2-succinyl-6-hydroxy-2,4-cyclohexadiene-1-carboxylate synthase: menH (CFK37_12410).
(4) (1R,6R)-6-Hydroxy-2-succinylcyclohexa-2,4-diene-1-carboxylate <=> 2-Succinylbenzoate. 2-Succinylbenzoate + H2O <=> (1R,6R)-6-Hydroxy-2-succinylcyclohexa-2,4-diene-1-carboxylate (R04031, EC 4.2.1.113). Catalysed by o-succinylbenzoate synthase: menC (CFK37_11160).
(5) 2-Succinylbenzoate <=> 2-Succinylbenzoyl-CoA. ATP + 2-Succinylbenzoate + CoA <=> AMP + Diphosphate + 2-Succinylbenzoyl-CoA (R04030, EC 6.2.1.26). Catalysed by o-succinylbenzoate---CoA ligase: menE (CFK37_12415).
(6) 2-Succinylbenzoyl-CoA <=> 1,4-Dihydroxy-2-naphthoyl-CoA. 2-Succinylbenzoyl-CoA <=> 1,4-Dihydroxy-2-naphthoyl-CoA + H2O (R07263, EC 4.1.3.36). Catalysed by naphthoate synthase: CFK37_19200.
(7) 1,4-Dihydroxy-2-naphthoyl-CoA <=> 1,4-Dihydroxy-2-naphthoate. 1,4-Dihydroxy-2-naphthoyl-CoA + H2O <=> 1,4-Dihydroxy-2-naphthoate + CoA (R07262, EC 3.1.2.28). Catalysed by 1,4-dihydroxy-2-naphthoyl-CoA hydrolase: CFK37_12390.
(8) 1,4-Dihydroxy-2-naphthoate + all-trans-Polyprenyl diphosphate <=> Demethylmenaquinol. all-trans-Polyprenyl diphosphate + 1,4-Dihydroxy-2-naphthoate <=> Demethylmenaquinol + Diphosphate + CO2 (R10757, EC 2.5.1.74). Catalysed by 1,4-dihydroxy-2-naphthoate polyprenyltransferase: CFK37_12395.
(9) Demethylmenaquinol <=> Menaquinol. Demethylmenaquinol + S-Adenosyl-L-methionine <=> Menaquinol + S-Adenosyl-L-homocysteine (R09736, EC 2.1.1.163). Catalysed by demethylmenaquinone methyltransferase / 2-methoxy-6-polyprenyl-1,4-benzoquinol methylase: CFK37_14820.

## Reaction sequence 13
(1) L-Glutamyl-tRNA(Glu) <=> (S)-4-Amino-5-oxopentanoate. L-Glutamyl-tRNA(Glu) + NADPH + H+ <=> (S)-4-Amino-5-oxopentanoate + tRNA(Glu) + NADP+ (R04109, EC 1.2.1.70). Catalysed by glutamyl-tRNA reductase: CFK37_13300.
(2) (S)-4-Amino-5-oxopentanoate <=> 5-Aminolevulinate. 5-Aminolevulinate <=> (S)-4-Amino-5-oxopentanoate (R02272, EC 5.4.3.8). Catalysed by glutamate-1-semialdehyde 2,1-aminomutase: CFK37_01975, hemL (CFK37_13325).
(3) 5-Aminolevulinate <=> Porphobilinogen. 2 5-Aminolevulinate <=> Porphobilinogen + 2 H2O (R00036, EC 4.2.1.24). Catalysed by porphobilinogen synthase: CFK37_13320.
(4) Porphobilinogen <=> Hydroxymethylbilane. 4 Porphobilinogen + H2O <=> Hydroxymethylbilane + 4 Ammonia (R00084, EC 2.5.1.61). Catalysed by hydroxymethylbilane synthase: CFK37_13310.
(5) Hydroxymethylbilane <=> Uroporphyrinogen III. Hydroxymethylbilane <=> Uroporphyrinogen III + H2O (R03165, EC 4.2.1.75). Catalysed by uroporphyrinogen-III synthase: CFK37_08395, CFK37_13315.
(6) Uroporphyrinogen III <=> Coproporphyrinogen III. Uroporphyrinogen III <=> Coproporphyrinogen III + 4 CO2 (R03197, EC 4.1.1.37). Catalysed by uroporphyrinogen decarboxylase: CFK37_00815.
(7) Coproporphyrinogen III <=> Coproporphyrin III. Coproporphyrinogen III + 3 Oxygen <=> Coproporphyrin III + 3 Hydrogen peroxide (R04178, EC 1.3.3.15). Catalysed by protoporphyrinogen/coproporphyrinogen III oxidase: CFK37_00805.
(8) Coproporphyrin III <=> Fe-coproporphyrin III. Fe-coproporphyrin III + 2 H+ <=> Coproporphyrin III + Fe2+ (R11329, EC 4.99.1.9). Catalysed by protoporphyrin/coproporphyrin ferrochelatase: hemH (CFK37_00810).
(9) Fe-coproporphyrin III <=> Heme. Fe-coproporphyrin III + 2 Hydrogen peroxide <=> Heme + 2 CO2 + 4 H2O (R11522, EC 1.3.98.5). Catalysed by hydrogen peroxide-dependent heme synthase: CFK37_07615.

## Reaction sequence 14
(1) ADP <=> dADP. dADP + Thioredoxin disulfide + H2O <=> Thioredoxin + ADP (R02017, EC 1.17.4.1). Catalysed by ribonucleoside-diphosphate reductase alpha chain: CFK37_03425, CFK37_14195; ribonucleoside-diphosphate reductase beta chain: CFK37_03420.
(2) dADP <=> dATP. ATP + dADP <=> ADP + dATP (R01137, EC 2.7.4.6). Catalysed by nucleoside-diphosphate kinase: CFK37_14830.
(3) New starting compound: GDP <=> dGDP. dGDP + Thioredoxin disulfide + H2O <=> GDP + Thioredoxin (R02019, EC 1.17.4.1). Catalysed by ribonucleoside-diphosphate reductase alpha chain: CFK37_03425, CFK37_14195; ribonucleoside-diphosphate reductase beta chain: CFK37_03420.
(4) dGDP <=> dGTP. ATP + dGDP <=> ADP + dGTP (R01857, EC 2.7.4.6). Catalysed by nucleoside-diphosphate kinase: CFK37_14830.
(5) New starting compound: CDP <=> dCDP. dCDP + Thioredoxin disulfide + H2O <=> Thioredoxin + CDP (R02024, EC 1.17.4.1). Catalysed by ribonucleoside-diphosphate reductase alpha chain: CFK37_03425, CFK37_14195; ribonucleoside-diphosphate reductase beta chain: CFK37_03420.
(6) dCDP <=> dCTP. ATP + dCDP <=> ADP + dCTP (R02326, EC 2.7.4.6). Catalysed by nucleoside-diphosphate kinase: CFK37_14830.
(7) New starting compound: UDP <=> dUDP. dUDP + Thioredoxin disulfide + H2O <=> Thioredoxin + UDP (R02018, EC 1.17.4.1). Catalysed by ribonucleoside-diphosphate reductase alpha chain: CFK37_03425, CFK37_14195; ribonucleoside-diphosphate reductase beta chain: CFK37_03420.
(8) dUDP <=> dUTP. ATP + dUDP <=> ADP + dUTP (R02331, EC 2.7.4.6). Catalysed by nucleoside-diphosphate kinase: CFK37_14830.

## Reaction sequence 15
(1) L-Glutamyl-tRNA(Glu) <=> (S)-4-Amino-5-oxopentanoate. Reaction R04109 (CFK37_13300), as in step 1 of reaction sequence 13.
(2) (S)-4-Amino-5-oxopentanoate <=> 5-Aminolevulinate. Reaction R02272 (CFK37_01975, hemL), as in step 2 of reaction sequence 13.
(3) 5-Aminolevulinate <=> Porphobilinogen. Reaction R00036 (CFK37_13320), as in step 3 of reaction sequence 13.
(4) Porphobilinogen <=> Hydroxymethylbilane. Reaction R00084 (CFK37_13310), as in step 4 of reaction sequence 13.
(5) Hydroxymethylbilane <=> Uroporphyrinogen III. Reaction R03165 (CFK37_08395, CFK37_13315), as in step 5 of reaction sequence 13.
(6) Uroporphyrinogen III <=> Precorrin 2. 2 S-Adenosyl-L-methionine + Uroporphyrinogen III <=> 2 S-Adenosyl-L-homocysteine + Precorrin 2 (R03194, EC 2.1.1.107). Catalysed by uroporphyrin-III C-methyltransferase: cobA (CFK37_08380).
(7) Precorrin 2 <=> Sirohydrochlorin. Precorrin 2 + NAD+ <=> Sirohydrochlorin + NADH + H+ (R03947, EC 1.3.1.76). Catalysed by precorrin-2 dehydrogenase: CFK37_08390.
(8) Sirohydrochlorin <=> Siroheme. Siroheme + 2 H+ <=> Fe2+ + Sirohydrochlorin (R02864, EC 4.99.1.4). Catalysed by sirohydrochlorin ferrochelatase: CFK37_08385.

## Reaction sequence 16
(1) GTP <=> Formamidopyrimidine nucleoside triphosphate. Reaction R00428 (CFK37_15330), as in step 1 of reaction sequence 4.
(2) Formamidopyrimidine nucleoside triphosphate <=> 2,5-Diaminopyrimidine nucleoside triphosphate. Reaction R05046 (CFK37_15330), as in step 2 of reaction sequence 4.
(3) 2,5-Diaminopyrimidine nucleoside triphosphate <=> 2,5-Diamino-6-(5'-triphosphoryl-3',4'-trihydroxy-2'-oxopentyl)-amino-4-oxopyrimidine. Reaction R05048 (CFK37_15330), as in step 3 of reaction sequence 4.
(4) 2,5-Diamino-6-(5'-triphosphoryl-3',4'-trihydroxy-2'-oxopentyl)-amino-4-oxopyrimidine <=> 7,8-Dihydroneopterin 3'-triphosphate. Reaction R04639 (CFK37_15330), as in step 4 of reaction sequence 4.
(5) 7,8-Dihydroneopterin 3'-triphosphate <=> 6-Carboxy-5,6,7,8-tetrahydropterin. 7,8-Dihydroneopterin 3'-triphosphate + H2O <=> 6-Carboxy-5,6,7,8-tetrahydropterin + Acetaldehyde + Triphosphate (R09959, EC 4.1.2.50). Catalysed by 6-pyruvoyltetrahydropterin/6-carboxytetrahydropterin synthase: queD (CFK37_10445).
(6) 6-Carboxy-5,6,7,8-tetrahydropterin <=> 7-Carboxy-7-carbaguanine. 6-Carboxy-5,6,7,8-tetrahydropterin <=> 7-Carboxy-7-carbaguanine + Ammonia (R10002, EC 4.3.99.3). Catalysed by 7-carboxy-7-deazaguanine synthase: queE (CFK37_10450).
(7) 7-Carboxy-7-carbaguanine <=> 7-Cyano-7-carbaguanine. 2 ATP + Ammonia + 7-Carboxy-7-carbaguanine <=> 2 AMP + 2 Diphosphate + 7-Cyano-7-carbaguanine (R09978, EC 6.3.4.20). Catalysed by 7-cyano-7-deazaguanine synthase: queC (CFK37_10440).
(8) 7-Cyano-7-carbaguanine <=> 7-Aminomethyl-7-carbaguanine. 7-Aminomethyl-7-carbaguanine + 2 NADP+ <=> 7-Cyano-7-carbaguanine + 2 NADPH + 2 H+ (R07605, EC 1.7.1.13). Catalysed by 7-cyano-7-deazaguanine reductase: CFK37_10740.

## Reaction sequence 17
(1) Phosphoenolpyruvate + D-Erythrose 4-phosphate <=> 2-Dehydro-3-deoxy-D-arabino-heptonate 7-phosphate. Phosphoenolpyruvate + D-Erythrose 4-phosphate + H2O <=> 2-Dehydro-3-deoxy-D-arabino-heptonate 7-phosphate + Orthophosphate (R01826, EC 2.5.1.54). Catalysed by 3-deoxy-7-phosphoheptulonate synthase / chorismate mutase: CFK37_12650, CFK37_17340.
(2) 2-Dehydro-3-deoxy-D-arabino-heptonate 7-phosphate <=> 3-Dehydroquinate. 2-Dehydro-3-deoxy-D-arabino-heptonate 7-phosphate <=> 3-Dehydroquinate + Orthophosphate (R03083, EC 4.2.3.4). Catalysed by 3-dehydroquinate synthase: CFK37_14840.
(3) 3-Dehydroquinate <=> 3-Dehydroshikimate. 3-Dehydroquinate <=> 3-Dehydroshikimate + H2O (R03084, EC 4.2.1.10). Catalysed by 3-dehydroquinate dehydratase II: aroQ (CFK37_14225).
(4) 3-Dehydroshikimate <=> Shikimate. Shikimate + NADP+ <=> 3-Dehydroshikimate + NADPH + H+ (R02413, EC 1.1.1.25). Catalysed by shikimate dehydrogenase: aroE (CFK37_13695).
(5) Shikimate <=> Shikimate 3-phosphate. ATP + Shikimate <=> ADP + Shikimate 3-phosphate (R02412, EC 2.7.1.71). Catalysed by shikimate kinase: CFK37_14155.
(6) Shikimate 3-phosphate <=> 5-O-(1-Carboxyvinyl)-3-phosphoshikimate. Phosphoenolpyruvate + Shikimate 3-phosphate <=> Orthophosphate + 5-O-(1-Carboxyvinyl)-3-phosphoshikimate (R03460, EC 2.5.1.19). Catalysed by 3-phosphoshikimate 1-carboxyvinyltransferase: aroA (CFK37_14845).
(7) 5-O-(1-Carboxyvinyl)-3-phosphoshikimate <=> Chorismate. 5-O-(1-Carboxyvinyl)-3-phosphoshikimate <=> Chorismate + Orthophosphate (R01714, EC 4.2.3.5). Catalysed by chorismate synthase: CFK37_14835.

## Reaction sequence 18
(1) D-Fructose 6-phosphate <=> D-Glucosamine 6-phosphate. L-Glutamine + D-Fructose 6-phosphate <=> L-Glutamate + D-Glucosamine 6-phosphate (R00768, EC 2.6.1.16). Catalysed by glutamine---fructose-6-phosphate transaminase (isomerizing): glmS (CFK37_04915).
(2) D-Glucosamine 6-phosphate <=> alpha-D-Glucosamine 1-phosphate. alpha-D-Glucosamine 1-phosphate <=> D-Glucosamine 6-phosphate (R02060, EC 5.4.2.10). Catalysed by phosphoglucosamine mutase: CFK37_04945.
(3) alpha-D-Glucosamine 1-phosphate <=> N-Acetyl-alpha-D-glucosamine 1-phosphate. Acetyl-CoA + alpha-D-Glucosamine 1-phosphate <=> CoA + N-Acetyl-alpha-D-glucosamine 1-phosphate (R05332, EC 2.3.1.157). Catalysed by bifunctional UDP-N-acetylglucosamine pyrophosphorylase / glucosamine-1-phosphate N-acetyltransferase: glmU (CFK37_05850).
(4) N-Acetyl-alpha-D-glucosamine 1-phosphate <=> UDP-N-acetyl-alpha-D-glucosamine. UTP + N-Acetyl-alpha-D-glucosamine 1-phosphate <=> Diphosphate + UDP-N-acetyl-alpha-D-glucosamine (R00416, EC 2.7.7.23). Catalysed by bifunctional UDP-N-acetylglucosamine pyrophosphorylase / glucosamine-1-phosphate N-acetyltransferase: glmU.
(5) UDP-N-acetyl-alpha-D-glucosamine <=> UDP-N-acetyl-3-(1-carboxyvinyl)-D-glucosamine. Phosphoenolpyruvate + UDP-N-acetyl-alpha-D-glucosamine <=> UDP-N-acetyl-3-(1-carboxyvinyl)-D-glucosamine + Orthophosphate (R00660, EC 2.5.1.7). Catalysed by UDP-N-acetylglucosamine 1-carboxyvinyltransferase: CFK37_07760, murA (CFK37_07920).
(6) UDP-N-acetyl-3-(1-carboxyvinyl)-D-glucosamine <=> UDP-N-acetylmuramate. UDP-N-acetylmuramate + NAD+ <=> UDP-N-acetyl-3-(1-carboxyvinyl)-D-glucosamine + NADH + H+ (R03191, EC 1.3.1.98). Catalysed by UDP-N-acetylmuramate dehydrogenase: CFK37_04095. Alternatively: UDP-N-acetylmuramate + NADP+ <=> UDP-N-acetyl-3-(1-carboxyvinyl)-D-glucosamine + NADPH + H+ (R03192, EC 1.3.1.98). Catalysed by UDP-N-acetylmuramate dehydrogenase: CFK37_04095.

## Reaction sequence 19
(1) Uracil <=> 5,6-Dihydrouracil. 5,6-Dihydrouracil + NAD+ <=> Uracil + NADH + H+ (R00977, EC 1.3.1.1). Catalysed by dihydropyrimidine dehydrogenase (NAD+) subunit PreT: CFK37_09885; dihydropyrimidine dehydrogenase (NAD+) subunit PreA: CFK37_09890.
(2) 5,6-Dihydrouracil <=> 3-Ureidopropionate. 5,6-Dihydrouracil + H2O <=> 3-Ureidopropionate (R02269, EC 3.5.2.2). Catalysed by dihydropyrimidinase: hydA (CFK37_09895).
(3) 3-Ureidopropionate <=> beta-Alanine. 3-Ureidopropionate + H2O <=> beta-Alanine + CO2 + Ammonia (R00905, EC 3.5.1.6). Catalysed by beta-ureidopropionase / N-carbamoyl-L-amino-acid hydrolase: CFK37_01505, CFK37_09880.
(4) New starting compound: Thymine <=> (R)-5,6-Dihydrothymine. (R)-5,6-Dihydrothymine + NAD+ <=> Thymine + NADH + H+ (R11026, EC 1.3.1.1). Catalysed by dihydropyrimidine dehydrogenase (NAD+) subunit PreT: CFK37_09885; dihydropyrimidine dehydrogenase (NAD+) subunit PreA: CFK37_09890.
(5) (R)-5,6-Dihydrothymine <=> (R)-3-Ureidoisobutyrate. (R)-5,6-Dihydrothymine + H2O <=> (R)-3-Ureidoisobutyrate (R03055, EC 3.5.2.2). Catalysed by dihydropyrimidinase: hydA.
(6) (R)-3-Ureidoisobutyrate <=> (R)-3-Amino-2-methylpropanoate. (R)-3-Ureidoisobutyrate + H2O <=> (R)-3-Amino-2-methylpropanoate + CO2 + Ammonia (R04666, EC 3.5.1.6). Catalysed by beta-ureidopropionase / N-carbamoyl-L-amino-acid hydrolase: CFK37_01505, CFK37_09880.

## Reaction sequence 20
(1) Acetyl-CoA + Oxaloacetate <=> Citrate. Reaction R00351 (CFK37_12955), as in step 1 of reaction sequence 3.
(2) Citrate <=> cis-Aconitate. Reaction R01325 (acnA, CFK37_16785), as in step 2 of reaction sequence 3.
(3) cis-Aconitate <=> Isocitrate. Reaction R01900 (acnA, CFK37_16785), as in step 2 of reaction sequence 3.
(4) Isocitrate <=> Glyoxylate. Isocitrate <=> Succinate + Glyoxylate (R00479, EC 4.1.3.1). Catalysed by isocitrate/methylisocitrate lyase: CFK37_11850.
(5) Acetyl-CoA + Glyoxylate <=> (S)-Malate. (S)-Malate + CoA <=> Acetyl-CoA + H2O + Glyoxylate (R00472, EC 2.3.3.9). Catalysed by malate synthase: CFK37_10005.
(6) (S)-Malate <=> Oxaloacetate. Reaction R00342 (mdh), as in step 10 of reaction sequence 3.

## Reaction sequence 21
(1) IMP <=> Xanthosine 5'-phosphate. IMP + NAD+ + H2O <=> Xanthosine 5'-phosphate + NADH + H+ (R01130, EC 1.1.1.205). Catalysed by IMP dehydrogenase: CFK37_06095.
(2) Xanthosine 5'-phosphate <=> GMP. ATP + Xanthosine 5'-phosphate + Ammonia <=> AMP + Diphosphate + GMP (R01230, EC 6.3.5.2). Catalysed by GMP synthase (glutamine-hydrolysing): CFK37_02785. Alternatively: ATP + Xanthosine 5'-phosphate + L-Glutamine + H2O <=> AMP + Diphosphate + GMP + L-Glutamate (R01231, EC 6.3.5.2). Catalysed by GMP synthase (glutamine-hydrolysing): CFK37_02785.
(3) GMP <=> GDP. ATP + GMP <=> ADP + GDP (R00332, EC 2.7.4.8). Catalysed by guanylate kinase: CFK37_16000.
(4) GDP <=> GTP. ATP + GDP <=> ADP + GTP (R00330, EC 2.7.4.6). Catalysed by nucleoside-diphosphate kinase: CFK37_14830.

## Reaction sequence 22
(1) UMP <=> UDP. ATP + UMP <=> ADP + UDP (R00158, EC 2.7.4.22). Catalysed by uridylate kinase: CFK37_15700.
(2) UDP <=> UTP. ATP + UDP <=> ADP + UTP (R00156, EC 2.7.4.6). Catalysed by nucleoside-diphosphate kinase: CFK37_14830.
(3) UTP <=> CTP. ATP + UTP + Ammonia <=> ADP + Orthophosphate + CTP (R00571, EC 6.3.4.2). Catalysed by CTP synthase: CFK37_07745. Alternatively: ATP + UTP + L-Glutamine + H2O <=> ADP + Orthophosphate + CTP + L-Glutamate (R00573, EC 6.3.4.2). Catalysed by CTP synthase: CFK37_07745.
(4) CTP <=> CDP. ATP + CDP <=> ADP + CTP (R00570, EC 2.7.4.6). Catalysed by nucleoside-diphosphate kinase: CFK37_14830.

## Reaction sequence 23
(1) L-Aspartate <=> 4-Phospho-L-aspartate. Reaction R00480 (CFK37_15590, CFK37_17150, CFK37_17350, CFK37_18775), as in step 1 of reaction sequence 9.
(2) 4-Phospho-L-aspartate <=> L-Aspartate 4-semialdehyde. Reaction R02291 (CFK37_17355), as in step 2 of reaction sequence 9.

The pathway described above: Metabolic pathways - Virgibacillus phasianinus
KEGG pathway vil01100
